One subsystem of KBase model GCF_001636015.1, a genome-scale metabolic model of Moraxella ovis: 11 reactions and 11 genes.
The model file names no subsystems; reactions are grouped by the subsystem or pathway that their identifiers have in BiGG, VMH, KEGG or MetaCyc, so a group may be only a fragment of its pathway.

reaction | equation | compartment | EC | gene rule | PMID
5-Amino-2-oxopentanoate:2-oxoglutarate aminotransferase | 2-Oxoglutarate + L-histidinol-phosphate <=> L-Glutamate + imidazole acetol-phosphate | cytosol | 2.6.1.9 | MOVS_RS01065 | -
1-(5-phospho-D-ribosyl)-ATP:diphosphate phospho-alpha-D-ribosyl-transferase | ATP + PRPP => PPi + H+ + Phosphoribosyl-ATP | cytosol | 2.4.2.17 | MOVS_RS01055 or MOVS_RS06370 | -
Phosphoribosyl-ATP pyrophosphohydrolase | H2O + Phosphoribosyl-ATP => PPi + 2 H+ + Phosphoribosyl-AMP | cytosol | 3.6.1.31 | MOVS_RS00545 | -
1-(5-phospho-D-ribosyl)-AMP 1,6-hydrolase | H2O + Phosphoribosyl-AMP <=> phosphoribosylformiminoaicar-phosphate | cytosol | 3.5.4.19 | MOVS_RS00545 | -
N-(5'-Phospho-D-ribosylformimino)-5-amino-1- (5''-phospho-D-ribosyl)-4-imidazolecarboxamide ketol-isomerase | H+ + phosphoribosylformiminoaicar-phosphate <=> phosphoribulosylformimino-AICAR-phosphate | cytosol | 5.3.1.16 | MOVS_RS02200 | -
Imidazole-glycerol-3-phosphate synthase | L-Glutamine + phosphoribulosylformimino-AICAR-phosphate => L-Glutamate + 2 H+ + D-erythro-imidazol-glycerol-phosphate + AICAR | cytosol | 2.4.2.-, 4.1.3.-, 4.3.2.10 | MOVS_RS00860 and MOVS_RS00065 | -
D-erythro-1-(Imidazol-4-yl)glycerol 3-phosphate hydro-lyase | D-erythro-imidazol-glycerol-phosphate => H2O + imidazole acetol-phosphate | cytosol | 4.2.1.19 | MOVS_RS00060 | -
Imidazole acetaldehyde:NAD+ oxidoreductase | H2O + NAD + Imidazole acetaldehyde => NADH + 2 H+ + 4-Imidazoleacetate | cytosol | 1.2.1.3 | MOVS_RS02225 and MOVS_RS02960 | -
L-Histidinol-phosphate phosphohydrolase | H2O + L-histidinol-phosphate => Phosphate + L-Histidinol | cytosol | 3.1.3.15 | - | -
L-Histidinol:NAD+ oxidoreductase | NAD + L-Histidinol <=> NADH + H+ + L-Histidinal | cytosol | 1.1.1.23 | MOVS_RS01060 | -
L-Histidinal:NAD+ oxidoreductase | H2O + NAD + L-Histidinal => NADH + 2 H+ + L-Histidine | cytosol | 1.1.1.23 | MOVS_RS01060 | -

Subsystem: Histidine metabolism